SRR9205668.asm1 (Gibbons-Lab/2021_microbiome_course_data): Xenobiotic tolerance
Organism: an organism or community that the file does not name
11 reactions and 3 genes.
The model file names no subsystems; reactions are grouped by the subsystem or pathway that their identifiers have in BiGG, VMH, KEGG or MetaCyc, so a group may be only a fragment of its pathway.

1. TNT nitroreductase 4 Hydroxylamino 2 6 dinitrotoluene (TNTR1)
   H+ + 2 NADPH + 2 4 6 Trinitrotoluene -> 4 Hydroxylamino 2 6 dinitrotoluene + H2O + 2 NADP+  (cytosol)
   Genes: k141_39_116

2. 2 4 6 dinitrotoluene meisenheimer dihydrideTNT derived hydroxylamines condensation (TNTHAC1)
   4 Hydroxylamino 2 6 dinitrotoluene + 2 4 6 trinitrotoluene Meisenheimer dihydride complex -> N N bis 3 5 dinitrotolyl amine + H2O + Nitrite  (cytosol)
   Genes: none (spontaneous)

3. N N bis 3 5 dinitrotolyl  amine extrusion pump (DNTAep)
   N N bis 3 5 dinitrotolyl amine [cytosol] + H+ [periplasm] -> N N bis 3 5 dinitrotolyl amine [extracellular space] + H+ [cytosol]
   Genes: k141_28_47 and k141_40_71

4. TNT nitroreductase 4 Hydroxylamino 2 6 dinitrotoluene (TNTR1x)
   H+ + 2 NADH + 2 4 6 Trinitrotoluene -> 4 Hydroxylamino 2 6 dinitrotoluene + H2O + 2 NAD+  (cytosol)
   Genes: k141_39_116

5. TNT nitroreductase 2 Hydroxylamino 4 6 dinitrotoluene (TNTR2)
   H+ + 2 NADPH + 2 4 6 Trinitrotoluene -> 2 Hydroxylamino 4 6 dinitrotoluene + H2O + 2 NADP+  (cytosol)
   Genes: k141_39_116

6. 2 4 6 dinitrotoluene meisenheimer dihydrideTNT derived hydroxylamines condensation (TNTHAC2)
   2 Hydroxylamino 4 6 dinitrotoluene + 2 4 6 trinitrotoluene Meisenheimer dihydride complex -> N 2 methyl 3 5 dinitrophenyl 4 methyl 3 5 dinitroaniline + H2O + Nitrite  (cytosol)
   Genes: none (spontaneous)

7. N  2 methyl 3 5 dinitrophenyl  4 methyl 3 5 dinitroaniline extrusion pump (MDNTHAep)
   N 2 methyl 3 5 dinitrophenyl 4 methyl 3 5 dinitroaniline [cytosol] + H+ [periplasm] -> N 2 methyl 3 5 dinitrophenyl 4 methyl 3 5 dinitroaniline [extracellular space] + H+ [cytosol]
   Genes: k141_28_47 and k141_40_71

8. TNT nitroreductase 2 Hydroxylamino 4 6 dinitrotoluene (TNTR2x)
   H+ + 2 NADH + 2 4 6 Trinitrotoluene -> 2 Hydroxylamino 4 6 dinitrotoluene + H2O + 2 NAD+  (cytosol)
   Genes: k141_39_116

9. TNT nitroreductase Meisenheimer monohydride complex forming (TNTR3)
   H+ + NADPH + 2 2 4 6 Trinitrotoluene -> NADP+ + 2 2 4 6 Trinitrotoluene Meisenheimer monohydride complex  (cytosol)

10. TNT nitroreductase Meisenheimer dihydride complex forming (TNTR4)
   H+ + NADPH + 2 2 4 6 Trinitrotoluene Meisenheimer monohydride complex -> NADP+ + 2 2 4 6 trinitrotoluene Meisenheimer dihydride complex  (cytosol)

11. 2 4 6 trinitrotoluene extrusion pump (TNTep)
   H+ [periplasm] + 2 4 6 Trinitrotoluene [cytosol] -> H+ [cytosol] + 2 4 6 Trinitrotoluene [extracellular space]
   Genes: k141_28_47 and k141_40_71

Genes: k141_28_47, k141_40_71, k141_39_116